Cardiolipin Biosynthesis CL(a-13:0/i-12:0/i-19:0/i-24:0)[rac] (PW381666)

Organism: Homo sapiens
Category: Metabolic

Reactions among these elements:
1. Dihydroxyacetone phosphate + NADH => Glycerol 3-phosphate + NAD; enzyme: Glycerol-3-phosphate dehydrogenase [NAD(+)], cytoplasmic (GPD1)
2. Anteisotridecanoyl-CoA + Glycerol 3-phosphate => Coenzyme A + LysoPA(a-13:0/0:0); enzyme: Glycerol-3-phosphate acyltransferase (GPAM)
3. LysoPA(a-13:0/0:0) + Isododecanoyl-CoA => PA(a-13:0/i-12:0) + Coenzyme A; enzyme: 1-Acyl-sn-glycerol-3-phosphate acyltransferase epsilon (AGPAT5)
4. Cytidine triphosphate + PA(a-13:0/i-12:0) => Pyrophosphate + CDP-DG(a-13:0/i-12:0); enzyme: Phosphatidate cytidylyltransferase 2 (CDS2)
5. CDP-DG(a-13:0/i-12:0) + Glycerol 3-phosphate => PGP(a-13:0/i-12:0) + Cytidine monophosphate; enzyme: CDP-diacylglycerol--glycerol-3-phosphate 3-phosphatidyltransferase, mitochondrial (PGS1)

Proteins:
Glycerol-3-phosphate dehydrogenase [NAD(+)], cytoplasmic (GPD1, P21695); 1-Acyl-sn-glycerol-3-phosphate acyltransferase epsilon (AGPAT5, Q9NUQ2); Phosphatidate cytidylyltransferase 2 (CDS2, O95674); CDP-diacylglycerol--glycerol-3-phosphate 3-phosphatidyltransferase, mitochondrial (PGS1, Q32NB8); Phosphatidylglycerophosphatase and protein-tyrosine phosphatase 1 (PTPMT1, Q8WUK0); Cardiolipin synthase (CRLS1, Q9UJA2); Glycerol-3-phosphate acyltransferase

Genes in the diagram:
GPAM

Metabolites:
Anteisotridecanoyl-CoA; CDP-DG(a-13:0/i-12:0); CDP-DG(i-19:0/i-24:0); Coenzyme A; Cytidine monophosphate; Cytidine triphosphate; Dihydroxyacetone phosphate; Glycerol 3-phosphate; Hydrogen Ion; Isododecanoyl-CoA; LysoPA(a-13:0/0:0); NAD; NADH; PA(a-13:0/i-12:0); PG(16:0/16:0); PGP(a-13:0/i-12:0); Phosphate; Pyrophosphate; Water

Summary:
Cardiolipin (CL) is an important component of the inner mitochondrial membrane where it constitutes about 20% of the total lipid composition. It is essential for the optimal function of numerous enzymes that are involved in mitochondrial energy metabolism (Wikipedia). Cardiolipin biosynthesis occurs mainly in the mitochondria, but there also exists an alternative synthesis route for CDP-diacylglycerol that takes place in the endoplasmic reticulum. This second route may supplement this pathway. All membrane-localized enzymes are coloured dark green in the image. First, dihydroxyacetone phosphate (or glycerone phosphate) from glycolysis is used by the cytosolic enzyme glycerol-3-phosphate dehydrogenase [NAD(+)] to synthesize sn-glycerol 3-phosphate. Second, the mitochondrial outer membrane enzyme glycerol-3-phosphate acyltransferase esterifies an acyl-group to the sn-1 position of sn-glycerol 3-phosphate to form 1-acyl-sn-glycerol 3-phosphate (lysophosphatidic acid or LPA). Third, the enzyme 1-acyl-sn-glycerol-3-phosphate acyltransferase converts LPA into phosphatidic acid (PA or 1,2-diacyl-sn-glycerol 3-phosphate) by esterifying an acyl-group to the sn-2 position of the glycerol backbone. PA is then transferred to the inner mitochondrial membrane to continue cardiolipin synthesis. Fourth, magnesium-dependent phosphatidate cytidylyltransferase catalyzes the conversion of PA into CDP-diacylglycerol. Fifth, CDP-diacylglycerol--glycerol-3-phosphate 3-phosphatidyltransferase synthesizes phosphatidylglycerophosphate (PGP). Sixth, phosphatidylglycerophosphatase and protein-tyrosine phosphatase dephosphorylates PGP to form phosphatidylglycerol (PG). Last, cardiolipin synthase catalyzes the synthesis of cardiolipin by transferring a phosphatidyl group from a second CDP-diacylglycerol to PG. It requires a divalent metal cation cofactor.

References:
PMID 16678169, PMID 21173190, PMID 22409430, PMID 18238778, PMID 16460752